Organism: Mus musculus
Category: Metabolic
Propagated by homology from PW025392

## Description
A triglyceride (TG, triacylglycerol, TAG, or triacylglyceride) is an ester derived from glycerol and three fatty acids. Triglycerides are the main constituents of body fat in humans and other animals, as well as vegetable fat. They are also present in the blood to enable the bidirectional transference of adipose fat and blood glucose from the liver, and are a major component of human skin oils. (Wikipedia) De novo biosynthesis of triglycerides is also known as the phosphatidic acid pathway, and it is mainly associated with the liver and adipose tissue. All membrane-localized enzymes are coloured dark green in the image. First, dihydroxyacetone phosphate (or glycerone phosphate) from glycolysis is used by the cytosolic enzyme glycerol-3-phosphate dehydrogenase [NAD(+)] to synthesize sn-glycerol 3-phosphate. Second, the mitochondrial outer membrane enzyme glycerol-3-phosphate acyltransferase esterifies an acyl-group to the sn-1 position of sn-glycerol 3-phosphate to form 1-acyl-sn-glycerol 3-phosphate (lysophosphatidic acid or LPA). The next three steps are localized to the endoplasmic reticulum membrane. The enzyme 1-acyl-sn-glycerol-3-phosphate acyltransferase converts LPA into phosphatidic acid (1,2-diacyl-sn-glycerol 3-phosphate) by esterifying an acyl-group to the sn-2 position of the glycerol backbone. Next, magnesium-dependent phosphatidate phosphatase catalyzes the conversion of phosphatidic acid into diacylglycerol. Last, the enzyme diacylglycerol O-acyltransferase synthesizes triacylglycerol from diacylglycerol and a fatty acyl-CoA.

## Reactions among these elements
1. Dihydroxyacetone phosphate + NADH => Glycerol 3-phosphate + NAD; catalysed by Glycerol-3-phosphate dehydrogenase [NAD(+)], cytoplasmic (Gpd1)
2. γ-Linolenoyl-CoA + Glycerol 3-phosphate => Coenzyme A + LysoPA(18:3(6Z,9Z,12Z)/0:0); catalysed by Glycerol-3-phosphate acyltransferase (Gpam)
3. LysoPA(18:3(6Z,9Z,12Z)/0:0) + Palmitoleyl-CoA => Coenzyme A + PA(18:3(6Z,9Z,12Z)/16:1(9Z)); catalysed by 1-Acyl-sn-glycerol-3-phosphate acyltransferase
4. PA(18:3(6Z,9Z,12Z)/16:1(9Z)) + Water => DG(18:3(6Z,9Z,12Z)/16:1(9Z)/0:0) + Phosphate; catalysed by Phosphatidate phosphatase
5. DG(18:3(6Z,9Z,12Z)/16:1(9Z)/0:0) + α-Linolenoyl-CoA => TG(18:3(6Z,9Z,12Z)/16:1(9Z)/18:3(9Z,12Z,15Z)) + Coenzyme A; catalysed by Diacylglycerol O-acyltransferase

## Proteins
Glycerol-3-phosphate dehydrogenase [NAD(+)], cytoplasmic (Gpd1, P13707); Glycerol-3-phosphate dehydrogenase [NAD(+)], cytoplasmic (Gpd1, Q5DTS5); Glycerol-3-phosphate acyltransferase; 1-acyl-sn-glycerol-3-phosphate acyltransferase

## Genes in the diagram
Gpam, Agpat1, Lpin1, Dgat1

## Metabolites
Coenzyme A; DG(18:3(6Z,9Z,12Z)/16:1(9Z)/0:0); Dihydroxyacetone phosphate; Glycerol 3-phosphate; Hydrogen Ion; LysoPA(18:3(6Z,9Z,12Z)/0:0); NAD; NADH; PA(18:3(6Z,9Z,12Z)/16:1(9Z)); Palmitoleyl-CoA; Phosphate; TG(18:3(6Z,9Z,12Z)/16:1(9Z)/18:3(9Z,12Z,15Z)); Water; α-Linolenoyl-CoA; γ-Linolenoyl-CoA

Pathway: De Novo Triacylglycerol Biosynthesis TG(18:3(6Z,9Z,12Z)/16:1(9Z)/18:3(9Z,12Z,15Z)) (PW139404)